One subsystem of JCP8151B.KEGGprot (emmamglass/reconstructor), a genome-scale metabolic model of an organism or community that the file does not name: 12 reactions and 13 genes.
The model file names no subsystems; reactions are grouped by the subsystem or pathway that their identifiers have in BiGG, VMH, KEGG or MetaCyc, so a group may be only a fragment of its pathway.
Gene identifiers with a prefix, such as poc:NCTC13071_01717, appear to be sequence matches in KEGG and can belong to other species.

- H2O + NAD → AMP + 2 H+ + Nicotinamide ribonucleotide in the cytosol. NAD diphosphatase (EC 3.6.1.22, 3.6.1.9), encoded by poc:NCTC13071_01717.
- Nicotinamide ribonucleotide + ATP ⇌ NAD + PPi in the cytosol. Atp:Nicotinamide-Nucleotide Adenylyltransferase, Nucleus (EC 2.7.7.1, 2.7.7.18), encoded by mul:MUL_3692 or gvg:HMPREF0421_20862.
- H2O + Nicotinamide ribonucleotide ⇌ Phosphate + N-Ribosylnicotinamide in the cytosol. Nicotinamide ribonucleotide phosphohydrolase (EC 3.1.3.5), encoded by bih:BIP78_1623.
- N-Ribosylnicotinamide + H2O → Nicotinamide + beta-D-Ribofuranose + H+ in the cytosol. N-ribosylnicotinamide ribohydrolase (EC 3.2.2.-, 3.2.2.1), encoded by bbv:HMPREF9228_1466 or gvh:HMPREF9231_1032 or gva:HMPREF0424_1044 or gvg:HMPREF0421_21146.
- H2O + Nicotinamide ⇌ NH3 + Niacin in the cytosol. Nicotinamidase (EC 3.5.1.19, 3.5.1.4), encoded by tep:TepRe1_1603.
- PPi + Nicotinate ribonucleotide ⇌ PRPP + Niacin in the cytosol. Nicotinate Phosphoribosyltransferase (EC 2.4.2.11), encoded by aaxa:NCTC10138_01451.
- H2O + Nicotinamide ribonucleotide ⇌ NH3 + Nicotinate ribonucleotide in the cytosol. Nicotinamide-D-ribonucleotide amidohydrolase (EC 3.5.1.42), encoded by gvg:HMPREF0421_20869.
- ATP + Nicotinate ribonucleotide → PPi + Deamido-NAD in the cytosol. Atp:Nicotinamide-Nucleotide Adenylyltransferase, Nucleus (EC 2.7.7.1, 2.7.7.18), encoded by mul:MUL_3692 or gvg:HMPREF0421_20862.
- L-Glutamine + Deamido-NAD + H2O + ATP → NAD + AMP + L-Glutamate + PPi + 2 H+ in the cytosol. Nad(+) Synthase (Glutamine-Hydrolysing) (EC 6.3.5.1), encoded by gvh:HMPREF9231_0920.
- H2O + Deamido-NAD ⇌ AMP + 2 H+ + Nicotinate ribonucleotide in the cytosol. Deamino-NAD+ nucleotidohydrolase (EC 3.6.1.22, 3.6.1.9), encoded by poc:NCTC13071_01717.
- H2O + Nicotinate ribonucleotide → Nicotinate D-ribonucleoside + Phosphate in the cytosol. Nicotinate D-ribonucleotide phosphohydrolase (EC 3.1.3.5), encoded by bih:BIP78_1623.
- ATP + NAD ⇌ NADP + ADP + H+ in the cytosol. Rxnbwi-19.X (EC 2.7.1.23), encoded by gvg:HMPREF0421_20594.

Genes: aaxa:NCTC10138_01451, gvh:HMPREF9231_0920, mul:MUL_3692, gvg:HMPREF0421_20862, bbv:HMPREF9228_1466, gvh:HMPREF9231_1032, gva:HMPREF0424_1044, gvg:HMPREF0421_21146, poc:NCTC13071_01717, tep:TepRe1_1603, gvg:HMPREF0421_20594, bih:BIP78_1623, gvg:HMPREF0421_20869

Subsystem: Nicotinate and nicotinamide metabolism